Phosphatidylethanolamine Biosynthesis PE(22:6(4Z,7Z,10Z,13Z,16Z,19Z)/14:1(9Z)) (SMP0150861, PW152530)

Organism: Bos taurus
Category: Metabolite Pathway / Metabolic
Propagated by homology from SMP0015810

Summary
Phosphatidylethanolamines (PE) are a class of phospholipids that incorporate a phosphoric acid headgroup into a diacylglycerol backbone. They are the second most abundant phospholipid in eukaryotic cell membranes, and contrary to phosphatidylcholine, it is concentrated with phosphatidylserine in the cell membrane's inner leaflet. In Homo sapiens, there exist two phosphatidylethanolamine biosynthesis pathways. In the visualization, all enzymes that are dark green in colour are membrane-localized. The first pathway synthesizes phosphatidylethanolamine from ethanolamine via the Kennedy pathway. First, the cytosol-localized enzyme choline/ethanolamine kinase catalyzes the conversion of choline into phosphocholine. Second, choline-phosphate cytidylyltransferase, localized to the endoplasmic reticulum membrane, catalyzes the conversion of phosphocholine to CDP-choline. Last, choline/ethanolaminephosphotransferase catalyzes phosphatidylcholine biosynthesis from CDP-choline. It requires either magnesium or manganese ions as cofactors. Phosphatidylethanolamine is also synthesized from phosphatidylserine at the mitochondrial inner membrane by phosphatidylserine decarboxylase. Phosphatidylserine, itself, is synthesized using a base-exchange reaction with phosphatidylcholine. This reaction is catalyzed by phosphatidylserine synthase which is located in the endoplasmic reticulum membrane.

Proteins
Ethanolamine-phosphate cytidylyltransferase (PCYT2, Q5EA75)

Metabolites
Adenosine diphosphate; Adenosine triphosphate; Carbon dioxide; CDP-ethanolamine; Choline; Cytidine monophosphate; Cytidine triphosphate; DG(22:6(4Z,7Z,10Z,13Z,16Z,19Z)/14:1(9Z)/0:0); Ethanolamine; Hydrogen Ion; L-Serine; O-Phosphoethanolamine; PC(22:6(4Z,7Z,10Z,13Z,16Z,19Z)/14:1(9Z)); PE(22:6(4Z,7Z,10Z,13Z,16Z,19Z)/14:1(9Z)); Phosphatidylcholine; PS(22:6(4Z,7Z,10Z,13Z,16Z,19Z)/14:1(9Z)); Pyrophosphate

Reactions among these elements
1. Ethanolamine + Adenosine triphosphate => O-Phosphoethanolamine + Adenosine diphosphate + Hydrogen Ion; enzyme: Choline/ethanolamine kinase
2. Cytidine triphosphate + O-Phosphoethanolamine => Pyrophosphate + CDP-ethanolamine; enzyme: Ethanolamine-phosphate cytidylyltransferase (PCYT2)
3. CDP-ethanolamine + DG(22:6(4Z,7Z,10Z,13Z,16Z,19Z)/14:1(9Z)/0:0) => Cytidine monophosphate + PE(22:6(4Z,7Z,10Z,13Z,16Z,19Z)/14:1(9Z)); enzyme: Choline/ethanolaminephosphotransferase
4. PC(22:6(4Z,7Z,10Z,13Z,16Z,19Z)/14:1(9Z)) + L-Serine => Choline + PS(22:6(4Z,7Z,10Z,13Z,16Z,19Z)/14:1(9Z)); enzyme: Phosphatidylserine synthase
5. PS(22:6(4Z,7Z,10Z,13Z,16Z,19Z)/14:1(9Z)) => PE(22:6(4Z,7Z,10Z,13Z,16Z,19Z)/14:1(9Z)) + Carbon dioxide; enzyme: Phosphatidylserine decarboxylase

References
PMID 19393038, PMID 16305752, PMID 6859873